# Arginine and proline metabolism - Sagittula sp. P11
KEGG pathway sagu00330
Organism: Sagittula sp. P11 (Prokaryotes > Bacteria > Alphaproteobacteria > Sagittula)
Projected from a reference pathway through KEGG orthologs, so not all of it need apply to this organism.
Class: Metabolism > Amino acid metabolism

Polyamine biosynthesis, arginine => agmatine => putrescine => spermidine (module M00133, complete in this genome):
Step 1: L-Arginine => Agmatine. L-Arginine <=> Agmatine + CO2 (R00566, EC 4.1.1.19). Catalysed by arginine decarboxylase: CDO87_12180.
Step 2: Agmatine => Putrescine. Agmatine + H2O <=> Putrescine + Urea (R01157, EC 3.5.3.11). Catalysed by agmatinase: speB (CDO87_20110), CDO87_17475, speB (CDO87_01280).
Step 3: New starting compound: S-Adenosyl-L-methionine => S-Adenosylmethioninamine. S-Adenosyl-L-methionine + H+ <=> S-Adenosylmethioninamine + CO2 (R00178, EC 4.1.1.50). Catalysed by S-adenosylmethionine decarboxylase: speD (CDO87_19730), speD (CDO87_07350).
Step 4: S-Adenosylmethioninamine + Putrescine => Spermidine. S-Adenosylmethioninamine + Putrescine <=> 5'-Methylthioadenosine + Spermidine (R01920, EC 2.5.1.16). Catalysed by spermidine synthase: CDO87_19725, CDO87_17665.

Proline biosynthesis, glutamate => proline (module M00015, complete in this genome):
Step 1: L-Glutamate => L-Glutamyl 5-phosphate. ATP + L-Glutamate <=> ADP + L-Glutamyl 5-phosphate (R00239, EC 2.7.2.11). Catalysed by glutamate 5-kinase: CDO87_20255.
Step 2: L-Glutamyl 5-phosphate => L-Glutamate 5-semialdehyde. L-Glutamate 5-semialdehyde + Orthophosphate + NADP+ <=> L-Glutamyl 5-phosphate + NADPH + H+ (R03313, EC 1.2.1.41). Catalysed by glutamate-5-semialdehyde dehydrogenase: CDO87_20260.
Step 3: L-Glutamate 5-semialdehyde <=> (S)-1-Pyrroline-5-carboxylate. L-Glutamate 5-semialdehyde <=> (S)-1-Pyrroline-5-carboxylate + H2O (R03314). Non-enzymatic.
Step 4: (S)-1-Pyrroline-5-carboxylate <=> L-Proline. L-Proline + NADP+ <=> (S)-1-Pyrroline-5-carboxylate + NADPH + H+ (R01251, EC 1.5.1.2). Catalysed by pyrroline-5-carboxylate reductase: CDO87_17130, CDO87_08350.

Proline degradation, proline => glutamate (module M00970, complete in this genome):
Step 1: L-Proline => (S)-1-Pyrroline-5-carboxylate. L-Proline + Quinone <=> (S)-1-Pyrroline-5-carboxylate + Hydroquinone (R01253, EC 1.5.5.2). Catalysed by RHH-type transcriptional regulator, proline utilization regulon repressor / proline dehydrogenase / delta 1-pyrroline-5-carboxylate dehydrogenase: CDO87_07155.
Step 2: (S)-1-Pyrroline-5-carboxylate <=> L-Glutamate 5-semialdehyde. L-Glutamate 5-semialdehyde <=> (S)-1-Pyrroline-5-carboxylate + H2O (R03314). Non-enzymatic.
Step 3: L-Glutamate 5-semialdehyde => L-Glutamate. L-Glutamate 5-semialdehyde + NADP+ + H2O <=> L-Glutamate + NADPH + H+ (R13148, EC 1.2.1.88). Catalysed by RHH-type transcriptional regulator, proline utilization regulon repressor / proline dehydrogenase / delta 1-pyrroline-5-carboxylate dehydrogenase: CDO87_07155.

GABA biosynthesis, prokaryotes, putrescine => GABA (module M00136, partly present):
Step 1: Putrescine => gamma-L-Glutamylputrescine. Reaction R07414. No gene is listed for this step.
Step 2: gamma-L-Glutamylputrescine => gamma-Glutamyl-gamma-aminobutyraldehyde. gamma-L-Glutamylputrescine + H2O + Oxygen <=> gamma-Glutamyl-gamma-aminobutyraldehyde + Ammonia + Hydrogen peroxide (R07415, EC 1.4.3.-). Catalysed by gamma-glutamylputrescine oxidase: CDO87_16755.
Step 3: gamma-Glutamyl-gamma-aminobutyraldehyde => 4-(L-gamma-Glutamylamino)butanoate. gamma-Glutamyl-gamma-aminobutyraldehyde + NAD+ + H2O <=> 4-(L-gamma-Glutamylamino)butanoate + NADH + H+ (R07417, EC 1.2.1.99). Catalysed by 4-(gamma-glutamylamino)butanal dehydrogenase: CDO87_03140. Alternatively: gamma-Glutamyl-gamma-aminobutyraldehyde + NADP+ + H2O <=> 4-(L-gamma-Glutamylamino)butanoate + NADPH + H+ (R07418, EC 1.2.1.99). Catalysed by 4-(gamma-glutamylamino)butanal dehydrogenase: CDO87_03140.
Step 4: 4-(L-gamma-Glutamylamino)butanoate => 4-Aminobutanoate. Reaction R07419. No gene is listed for this step.

Further reactions:
* N4-Acetylaminobutanal => 4-Acetamidobutanoate. N4-Acetylaminobutanal + NAD+ + H2O <=> 4-Acetamidobutanoate + NADH + H+ (R05050, EC 1.2.1.3). Catalysed by aldehyde dehydrogenase (NAD+): CDO87_04795, CDO87_20870.
* (S)-1-Pyrroline-5-carboxylate <=> L-Proline. L-Proline + NAD+ <=> (S)-1-Pyrroline-5-carboxylate + NADH + H+ (R01248, EC 1.5.1.2). Catalysed by pyrroline-5-carboxylate reductase: CDO87_17130, CDO87_08350.
* L-Ornithine => Putrescine. L-Ornithine <=> Putrescine + CO2 (R00670, EC 4.1.1.17). Catalysed by ornithine decarboxylase: CDO87_01935.
* 4-Guanidinobutanamide => 4-Guanidinobutanoate. 4-Guanidinobutanamide + H2O <=> 4-Guanidinobutanoate + Ammonia (R03180, EC 3.5.1.4). Catalysed by amidase: CDO87_06030, CDO87_00325, CDO87_12425.
* L-Arginine => 5-Guanidino-2-oxopentanoate. L-Arginine + Pyruvate <=> 5-Guanidino-2-oxopentanoate + L-Alanine (R08197, EC 2.6.1.84). Catalysed by arginine:pyruvate transaminase: CDO87_01160.
* 5-Guanidino-2-oxopentanoate => 4-Guanidinobutanal. 5-Guanidino-2-oxopentanoate <=> 4-Guanidinobutanal + CO2 (R03178, EC 4.1.1.75). Catalysed by 5-guanidino-2-oxopentanoate decarboxylase: CDO87_17335.
* 4-Aminobutyraldehyde => 4-Aminobutanoate. 4-Aminobutyraldehyde + NADP+ + H2O <=> 4-Aminobutanoate + NADPH + H+ (R01986, EC 1.2.1.3). Catalysed by aldehyde dehydrogenase (NAD+): CDO87_04795, CDO87_20870.
* 4-Aminobutyraldehyde => 4-Aminobutanoate. 4-Aminobutyraldehyde + NAD+ + H2O <=> 4-Aminobutanoate + NADH + H+ (R02549, EC 1.2.1.3). Catalysed by aldehyde dehydrogenase (NAD+): CDO87_04795, CDO87_20870.
* Putrescine => 4-Aminobutyraldehyde. Putrescine + Pyruvate <=> 4-Aminobutyraldehyde + L-Alanine (R08714, EC 2.6.1.113). Catalysed by putrescine---pyruvate transaminase: CDO87_09275, CDO87_02595.
* Creatine => Urea + Sarcosine. Creatine + H2O <=> Sarcosine + Urea (R01566, EC 3.5.3.3). Catalysed by creatinase: CDO87_10985.
* Creatinine <=> Creatine. Creatinine + H2O <=> Creatine (R01884, EC 3.5.2.10). Catalysed by creatinine amidohydrolase: CDO87_22310.
* Creatinine => N-Methylhydantoin. Creatinine + H2O <=> N-Methylhydantoin + Ammonia (R02922, EC 3.5.4.21). Catalysed by cytosine/creatinine deaminase: CDO87_11640.
* N-Methylhydantoin <=> N-Carbamoylsarcosine. ATP + N-Methylhydantoin + 2 H2O <=> ADP + Orthophosphate + N-Carbamoylsarcosine (R03187, EC 3.5.2.14). Catalysed by N-methylhydantoinase A: CDO87_22350; N-methylhydantoinase B: CDO87_22345.
* L-Glutamate 5-semialdehyde => L-Glutamate. L-Glutamate 5-semialdehyde + NAD+ + H2O <=> L-Glutamate + NADH + H+ (R00245, EC 1.2.1.88). Catalysed by RHH-type transcriptional regulator, proline utilization regulon repressor / proline dehydrogenase / delta 1-pyrroline-5-carboxylate dehydrogenase: CDO87_07155.
* (S)-1-Pyrroline-5-carboxylate => L-Glutamate. (S)-1-Pyrroline-5-carboxylate + NAD+ + 2 H2O <=> L-Glutamate + NADH + H+ (R00707, EC 1.2.1.88). Catalysed by RHH-type transcriptional regulator, proline utilization regulon repressor / proline dehydrogenase / delta 1-pyrroline-5-carboxylate dehydrogenase: CDO87_07155.
* L-1-Pyrroline-3-hydroxy-5-carboxylate => Hydroxyproline. Hydroxyproline + NAD+ <=> L-1-Pyrroline-3-hydroxy-5-carboxylate + NADH + H+ (R03291, EC 1.5.1.2). Catalysed by pyrroline-5-carboxylate reductase: CDO87_17130, CDO87_08350.
* L-1-Pyrroline-3-hydroxy-5-carboxylate => Hydroxyproline. Hydroxyproline + NADP+ <=> L-1-Pyrroline-3-hydroxy-5-carboxylate + NADPH + H+ (R03293, EC 1.5.1.2). Catalysed by pyrroline-5-carboxylate reductase: CDO87_17130, CDO87_08350.
* L-4-Hydroxyglutamate semialdehyde => L-erythro-4-Hydroxyglutamate. L-erythro-4-Hydroxyglutamate + NADH + H+ <=> L-4-Hydroxyglutamate semialdehyde + NAD+ + H2O (R05051, EC 1.2.1.88). Catalysed by RHH-type transcriptional regulator, proline utilization regulon repressor / proline dehydrogenase / delta 1-pyrroline-5-carboxylate dehydrogenase: CDO87_07155.
* L-erythro-4-Hydroxyglutamate => (4R)-4-Hydroxy-2-oxoglutarate. L-erythro-4-Hydroxyglutamate + 2-Oxoglutarate <=> (4R)-4-Hydroxy-2-oxoglutarate + L-Glutamate (R05052, EC 2.6.1.1). Catalysed by aspartate aminotransferase: CDO87_23355, CDO87_07195, CDO87_02310; aspartate aminotransferase: CDO87_06875.
* L-erythro-4-Hydroxyglutamate => (4R)-4-Hydroxy-2-oxoglutarate. D-Aspartate + (4R)-4-Hydroxy-2-oxoglutarate <=> Oxaloacetate + L-erythro-4-Hydroxyglutamate (R05053, EC 2.6.1.21). Catalysed by D-alanine transaminase: CDO87_13355.
* L-1-Pyrroline-3-hydroxy-5-carboxylate => L-erythro-4-Hydroxyglutamate. L-1-Pyrroline-3-hydroxy-5-carboxylate + NAD+ + 2 H2O <=> L-erythro-4-Hydroxyglutamate + NADH + H+ (R04444, EC 1.2.1.88). Catalysed by RHH-type transcriptional regulator, proline utilization regulon repressor / proline dehydrogenase / delta 1-pyrroline-5-carboxylate dehydrogenase: CDO87_07155.
* L-1-Pyrroline-3-hydroxy-5-carboxylate => L-erythro-4-Hydroxyglutamate. L-1-Pyrroline-3-hydroxy-5-carboxylate + NADP+ + 2 H2O <=> L-erythro-4-Hydroxyglutamate + NADPH + H+ (R04445, EC 1.2.1.88). Catalysed by RHH-type transcriptional regulator, proline utilization regulon repressor / proline dehydrogenase / delta 1-pyrroline-5-carboxylate dehydrogenase: CDO87_07155.
* Peptide => L-Proline. Peptide + H2O <=> L-Proline + Peptide (R00135, EC 3.4.11.5). Catalysed by proline iminopeptidase: pip (CDO87_10025).
* trans-3-Hydroxy-L-proline => 1-Pyrroline-2-carboxylate. trans-3-Hydroxy-L-proline <=> 1-Pyrroline-2-carboxylate + H2O (R04374, EC 4.2.1.77). Catalysed by trans-L-3-hydroxyproline dehydratase: CDO87_12160.

Modules complete in this genome:
* Polyamine biosynthesis, arginine => agmatine => putrescine => spermidine (M00133)
* Proline biosynthesis, glutamate => proline (M00015)
* Proline degradation, proline => glutamate (M00970)
